Phenylalanine, tyrosine and tryptophan biosynthesis - Acetobacter pasteurianus IFO 3283-22
KEGG pathway apq00400
Organism: Acetobacter pasteurianus IFO 3283-22 (Prokaryotes > Bacteria > Alphaproteobacteria > Acetobacter)
Projected from a reference pathway through KEGG orthologs, so not all of it need apply to this organism.
Class: Metabolism > Amino acid metabolism

## Shikimate pathway, phosphoenolpyruvate + erythrose-4P => chorismate (module M00022, complete in this genome)
1. Phosphoenolpyruvate + D-Erythrose 4-phosphate => 2-Dehydro-3-deoxy-D-arabino-heptonate 7-phosphate. Phosphoenolpyruvate + D-Erythrose 4-phosphate + H2O <=> 2-Dehydro-3-deoxy-D-arabino-heptonate 7-phosphate + Orthophosphate (R01826, EC 2.5.1.54). Catalysed by 3-deoxy-7-phosphoheptulonate synthase: APA22_19150.
2. 2-Dehydro-3-deoxy-D-arabino-heptonate 7-phosphate => 3-Dehydroquinate. 2-Dehydro-3-deoxy-D-arabino-heptonate 7-phosphate <=> 3-Dehydroquinate + Orthophosphate (R03083, EC 4.2.3.4). Catalysed by shikimate kinase / 3-dehydroquinate synthase: APA22_07870.
3. 3-Dehydroquinate <=> 3-Dehydroshikimate. 3-Dehydroquinate <=> 3-Dehydroshikimate + H2O (R03084, EC 4.2.1.10). Catalysed by 3-dehydroquinate dehydratase II: APA22_25190.
4. 3-Dehydroshikimate <=> Shikimate. Shikimate + NADP+ <=> 3-Dehydroshikimate + NADPH + H+ (R02413, EC 1.1.1.25). Catalysed by shikimate dehydrogenase: APA22_08690.
5. Shikimate => Shikimate 3-phosphate. ATP + Shikimate <=> ADP + Shikimate 3-phosphate (R02412, EC 2.7.1.71). Catalysed by shikimate kinase / 3-dehydroquinate synthase: APA22_07870.
6. Shikimate 3-phosphate <=> 5-O-(1-Carboxyvinyl)-3-phosphoshikimate. Phosphoenolpyruvate + Shikimate 3-phosphate <=> Orthophosphate + 5-O-(1-Carboxyvinyl)-3-phosphoshikimate (R03460, EC 2.5.1.19). Catalysed by 3-phosphoshikimate 1-carboxyvinyltransferase: APA22_00580.
7. 5-O-(1-Carboxyvinyl)-3-phosphoshikimate => Chorismate. 5-O-(1-Carboxyvinyl)-3-phosphoshikimate <=> Chorismate + Orthophosphate (R01714, EC 4.2.3.5). Catalysed by chorismate synthase: APA22_11530.

## Tryptophan biosynthesis, chorismate => tryptophan (module M00023, complete in this genome)
1. Chorismate => Anthranilate. Chorismate + Ammonia <=> Anthranilate + Pyruvate + H2O (R00985, EC 4.1.3.27). Catalysed by anthranilate synthase component I: APA22_12230; anthranilate synthase component II: APA22_12220. Alternatively: Chorismate + L-Glutamine <=> Anthranilate + Pyruvate + L-Glutamate (R00986, EC 4.1.3.27). Catalysed by anthranilate synthase component I: APA22_12230; anthranilate synthase component II: APA22_12220.
2. Anthranilate <=> N-(5-Phospho-D-ribosyl)anthranilate. N-(5-Phospho-D-ribosyl)anthranilate + Diphosphate <=> Anthranilate + 5-Phospho-alpha-D-ribose 1-diphosphate (R01073, EC 2.4.2.18). Catalysed by anthranilate phosphoribosyltransferase: APA22_12210.
3. N-(5-Phospho-D-ribosyl)anthranilate <=> 1-(2-Carboxyphenylamino)-1-deoxy-D-ribulose 5-phosphate (R03509, EC 5.3.1.24). Catalysed by phosphoribosylanthranilate isomerase: APA22_21730.
4. 1-(2-Carboxyphenylamino)-1-deoxy-D-ribulose 5-phosphate <=> Indoleglycerol phosphate. 1-(2-Carboxyphenylamino)-1-deoxy-D-ribulose 5-phosphate <=> Indoleglycerol phosphate + CO2 + H2O (R03508, EC 4.1.1.48). Catalysed by indole-3-glycerol phosphate synthase: APA22_12200.
5. Indoleglycerol phosphate <=> L-Tryptophan. L-Serine + Indoleglycerol phosphate <=> L-Tryptophan + D-Glyceraldehyde 3-phosphate + H2O (R02722, EC 4.2.1.20). Catalysed by tryptophan synthase alpha chain: APA22_03120; tryptophan synthase beta chain: APA22_03110.

## Phenylalanine biosynthesis, chorismate => phenylpyruvate => phenylalanine (module M00024, partly present)
1. Chorismate <=> Prephenate (R01715, EC 5.4.99.5). Catalysed by chorismate mutase: APA22_10690.
2. Prephenate => Phenylpyruvate. Prephenate <=> Phenylpyruvate + H2O + CO2 (R01373, EC 4.2.1.51). Catalysed by prephenate dehydratase: APA22_11870.
3. Phenylpyruvate <=> L-Phenylalanine. L-Phenylalanine + 2-Oxoglutarate <=> Phenylpyruvate + L-Glutamate (R00694, EC 2.6.1.1, 2.6.1.9). Catalysed by aspartate aminotransferase: APA22_19530, APA22_19540, APA22_20750; histidinol-phosphate aminotransferase: APA22_23090.

## Further reactions
Prephenate <=> 3-(4-Hydroxyphenyl)pyruvate. Prephenate + NAD+ <=> 3-(4-Hydroxyphenyl)pyruvate + CO2 + NADH + H+ (R01728, EC 1.3.1.12). Catalysed by cyclohexadieny/prephenate dehydrogenase: APA22_02020.
3-(4-Hydroxyphenyl)pyruvate <=> L-Tyrosine. L-Tyrosine + 2-Oxoglutarate <=> 3-(4-Hydroxyphenyl)pyruvate + L-Glutamate (R00734, EC 2.6.1.1, 2.6.1.9). Catalysed by aspartate aminotransferase: APA22_19530, APA22_19540, APA22_20750; histidinol-phosphate aminotransferase: APA22_23090.
L-Arogenate => L-Tyrosine. L-Arogenate + NAD+ <=> L-Tyrosine + CO2 + NADH + H+ (R00732, EC 1.3.1.43). Catalysed by cyclohexadieny/prephenate dehydrogenase: APA22_02020.
L-Arogenate => L-Phenylalanine. L-Arogenate <=> L-Phenylalanine + H2O + CO2 (R00691, EC 4.2.1.51). Catalysed by prephenate dehydratase: APA22_11870.
Shikimate <=> 3-Dehydroshikimate. Shikimate + PQQ <=> 3-Dehydroshikimate + PQQH2 (R02415, EC 1.1.5.8). Catalysed by quinate dehydrogenase (quinone): APA22_21550.
Indoleglycerol phosphate <=> Indole. Indoleglycerol phosphate <=> Indole + D-Glyceraldehyde 3-phosphate (R02340, EC 4.2.1.20). Catalysed by tryptophan synthase alpha chain: APA22_03120; tryptophan synthase beta chain: APA22_03110.
Indole => L-Tryptophan. L-Serine + Indole <=> L-Tryptophan + H2O (R00674, EC 4.2.1.20). Catalysed by tryptophan synthase alpha chain: APA22_03120; tryptophan synthase beta chain: APA22_03110.
Quinate <=> 3-Dehydroquinate. Quinate + PQQ <=> PQQH2 + 3-Dehydroquinate (R01873, EC 1.1.5.8). Catalysed by quinate dehydrogenase (quinone): APA22_21550.

## Modules complete in this genome
Shikimate pathway, phosphoenolpyruvate + erythrose-4P => chorismate (M00022)
Tryptophan biosynthesis, chorismate => tryptophan (M00023)
